A KEGG organism pathway
Organism: Helicobacter pylori BM012A (Prokaryotes > Bacteria > Campylobacterota > Helicobacter)
The steps and any description are KEGG's general ones. This genome's genes are matched to them by orthology.

[Reaction sequence 1]
1) Phosphatidate => CDP-diacylglycerol. CTP + Phosphatidate <=> Diphosphate + CDP-diacylglycerol (R01799, EC 2.7.7.41). Catalysed by phosphatidate cytidylyltransferase: U063_0556.
2) CDP-diacylglycerol => Phosphatidylserine. CDP-diacylglycerol + L-Serine <=> CMP + Phosphatidylserine (R01800, EC 2.7.8.8). Catalysed by CDP-diacylglycerol---serine O-phosphatidyltransferase: U063_1276.
3) Phosphatidylserine => Phosphatidylethanolamine. Phosphatidylserine <=> Phosphatidylethanolamine + CO2 (R02055, EC 4.1.1.65). Catalysed by phosphatidylserine decarboxylase: U063_0065.

[Further reactions]
- 1,2-Diacyl-sn-glycerol => Phosphatidate. ATP + 1,2-Diacyl-sn-glycerol <=> ADP + Phosphatidate (R02240, EC 2.7.1.107). Catalysed by diacylglycerol kinase (ATP): U063_1004.
- Phosphatidylcholine => 1-Acyl-sn-glycero-3-phosphocholine. Phosphatidylcholine + H2O <=> 1-Acyl-sn-glycero-3-phosphocholine + Fatty acid (R01315, EC 3.1.1.4). Catalysed by phospholipase A1/A2: U063_0807.
- Phosphatidylcholine => 2-Acyl-sn-glycero-3-phosphocholine. Phosphatidylcholine + H2O <=> 2-Acyl-sn-glycero-3-phosphocholine + Fatty acid (R01316, EC 3.1.1.32). Catalysed by phospholipase A1/A2: U063_0807.
- sn-Glycerol 3-phosphate <=> Glycerone phosphate. sn-Glycerol 3-phosphate + NAD+ <=> Glycerone phosphate + NADH + H+ (R00842, EC 1.1.1.94). Catalysed by glycerol-3-phosphate dehydrogenase (NAD(P)+): U063_0711.
- 1-Acyl-sn-glycerol 3-phosphate => Phosphatidate. Phosphatidate + CoA <=> 1-Acyl-sn-glycerol 3-phosphate + Acyl-CoA (R02241, EC 2.3.1.51). Catalysed by 1-acyl-sn-glycerol-3-phosphate acyltransferase: U063_0260.
- sn-Glycerol 3-phosphate <=> Glycerone phosphate. sn-Glycerol 3-phosphate + NADP+ <=> Glycerone phosphate + NADPH + H+ (R00844, EC 1.1.1.94). Catalysed by glycerol-3-phosphate dehydrogenase (NAD(P)+): U063_0711.
- sn-Glycerol 3-phosphate => 1-Acyl-sn-glycerol 3-phosphate. Acyl phosphate + sn-Glycerol 3-phosphate <=> 1-Acyl-sn-glycerol 3-phosphate + Orthophosphate (R12241, EC 2.3.1.275). Catalysed by acyl phosphate:glycerol-3-phosphate acyltransferase: U063_1530.
- Phosphatidylserine => 2-Acyl-sn-glycero-3-phosphoserine. Phosphatidylserine + H2O <=> 2-Acyl-sn-glycero-3-phosphoserine + Fatty acid (R04034, EC 3.1.1.32). Catalysed by phospholipase A1/A2: U063_0807.
- Phosphatidylethanolamine => 1-Acyl-sn-glycero-3-phosphoethanolamine. Phosphatidylethanolamine + H2O <=> 1-Acyl-sn-glycero-3-phosphoethanolamine + Fatty acid (R02053, EC 3.1.1.4). Catalysed by phospholipase A1/A2: U063_0807.
- Phosphatidylethanolamine => 2-Acyl-sn-glycero-3-phosphoethanolamine. Phosphatidylethanolamine + H2O <=> 2-Acyl-sn-glycero-3-phosphoethanolamine + Fatty acid (R02054, EC 3.1.1.32). Catalysed by phospholipase A1/A2: U063_0807.
- CDP-diacylglycerol => Phosphatidate. CDP-diacylglycerol + H2O <=> CMP + Phosphatidate (R01797, EC 3.6.1.26). Catalysed by CDP-diacylglycerol pyrophosphatase: U063_1174.
- CDP-diacylglycerol => Phosphatidylglycerophosphate. CDP-diacylglycerol + sn-Glycerol 3-phosphate <=> CMP + Phosphatidylglycerophosphate (R01801, EC 2.7.8.5). Catalysed by CDP-diacylglycerol---glycerol-3-phosphate 3-phosphatidyltransferase: U063_1221.
- Phosphatidylglycerophosphate => Phosphatidylglycerol. Phosphatidylglycerophosphate + H2O <=> Phosphatidylglycerol + Orthophosphate (R02029, EC 3.1.3.27). Catalysed by phosphatidylglycerophosphatase A: U063_1041.

The pathway described above: Glycerophospholipid metabolism - Helicobacter pylori BM012A
KEGG pathway heb00564
Class: Metabolism > Lipid metabolism

[Modules complete in this genome]
- Phosphatidylethanolamine (PE) biosynthesis, PA => PS => PE (M00093)
